Pathway: Glyoxylate and dicarboxylate metabolism - Halomonas sp. A3H3
KEGG pathway haah00630
Organism: Halomonas sp. A3H3 (Prokaryotes > Bacteria > other Gammaproteobacteria > Halomonas)
Projected from a reference pathway through KEGG orthologs, so not all of it need apply to this organism.
Only part of this genome's gene assignments is listed here.
Class: Metabolism > Carbohydrate metabolism

Glyoxylate cycle (module M00012, complete in this genome)
Step 1: Acetyl-CoA + Oxaloacetate <=> Citrate. Citrate + CoA <=> Acetyl-CoA + H2O + Oxaloacetate (R00351, EC 2.3.3.1, 2.3.3.5). Catalysed by citrate synthase: gltA (HALA3H3_30115); 2-methylcitrate synthase: prpC (HALA3H3_790091).
Step 2: Citrate <=> cis-Aconitate. Citrate <=> cis-Aconitate + H2O (R01325, EC 4.2.1.3). Catalysed by aconitate hydratase 2 / 2-methylisocitrate dehydratase: acnB (HALA3H3_830150); aconitate hydratase A / 2-methylisocitrate dehydratase: acnA (HALA3H3_560032).
Step 3: cis-Aconitate <=> Isocitrate. Isocitrate <=> cis-Aconitate + H2O (R01900, EC 4.2.1.3). Catalysed by aconitate hydratase 2 / 2-methylisocitrate dehydratase: acnB; aconitate hydratase A / 2-methylisocitrate dehydratase: acnA.
Step 4: Isocitrate => Glyoxylate. Reaction R00479.
Step 5: Acetyl-CoA + Glyoxylate <=> (S)-Malate. (S)-Malate + CoA <=> Acetyl-CoA + H2O + Glyoxylate (R00472, EC 2.3.3.9). Catalysed by malate synthase: glcB (HALA3H3_400030).
Step 6: (S)-Malate <=> Oxaloacetate. (S)-Malate + NAD+ <=> Oxaloacetate + NADH + H+ (R00342, EC 1.1.1.37). Catalysed by malate dehydrogenase: mdh (HALA3H3_1000024).

Further reactions
* Acetyl-CoA => Acetoacetyl-CoA. 2 Acetyl-CoA <=> CoA + Acetoacetyl-CoA (R00238, EC 2.3.1.9). Catalysed by acetyl-CoA C-acetyltransferase: yqeF (HALA3H3_310013), yqeF (HALA3H3_790142), paaE (HALA3H3_800013), HALA3H3_890098, yqeF (HALA3H3_p20045).
* Acetoacetyl-CoA => (R)-3-Hydroxybutanoyl-CoA. (R)-3-Hydroxybutanoyl-CoA + NADP+ <=> Acetoacetyl-CoA + NADPH + H+ (R01977, EC 1.1.1.36). Catalysed by acetoacetyl-CoA reductase: phbB (HALA3H3_220013), phbB (HALA3H3_490074).
* Glycolate + Oxygen <=> Glyoxylate + Hydrogen peroxide (R00475, EC 1.1.3.15). Catalysed by glycolate dehydrogenase FAD-linked subunit: glcD (HALA3H3_640004); glycolate dehydrogenase FAD-binding subunit: glcE (HALA3H3_640003); glycolate dehydrogenase iron-sulfur subunit: glcF (HALA3H3_640002).
* Hydrogen peroxide => Oxygen. 2 Hydrogen peroxide <=> Oxygen + 2 H2O (R00009, EC 1.11.1.6). Catalysed by catalase: katA (HALA3H3_30121).
* Hydroxypyruvate => D-Glycerate. D-Glycerate + NAD+ <=> Hydroxypyruvate + NADH + H+ (R01388, EC 1.1.1.81). Catalysed by glyoxylate/hydroxypyruvate reductase: ghrA (HALA3H3_660030).
* Hydroxypyruvate => D-Glycerate. D-Glycerate + NADP+ <=> Hydroxypyruvate + NADPH + H+ (R01392, EC 1.1.1.79, 1.1.1.81). Catalysed by glyoxylate/hydroxypyruvate reductase: ghrA.
* Glycine => Ammonia. Glycine + Tetrahydrofolate + NAD+ <=> 5,10-Methylenetetrahydrofolate + Ammonia + CO2 + NADH + H+ (R01221, EC 1.4.1.27). Catalysed by glycine cleavage system P protein (glycine dehydrogenase): gcvP (HALA3H3_890040); dihydrolipoyl dehydrogenase: lpdG (HALA3H3_30107), HALA3H3_880012; glycine cleavage system T protein (aminomethyltransferase): gcvT (HALA3H3_890037); glycine cleavage system H protein: gcvH (HALA3H3_890039).
* Formate <=> CO2. Formate + NAD+ <=> H+ + CO2 + NADH (R00519, EC 1.17.1.9). Catalysed by formate dehydrogenase iron-sulfur subunit: fdsB (HALA3H3_430018), fdhB (HALA3H3_510022); formate dehydrogenase subunit gamma: fdsG (HALA3H3_430019).
* Glycolate <=> Glyoxylate. Glycolate + NADP+ <=> Glyoxylate + NADPH + H+ (R00465, EC 1.1.1.79). Catalysed by glyoxylate/hydroxypyruvate reductase: ghrA.
* Glycolate => Glyoxylate. Glycolate + Acceptor <=> Glyoxylate + Reduced acceptor (R00476, EC 1.1.99.14). Catalysed by glycolate dehydrogenase FAD-linked subunit: glcD; glycolate dehydrogenase FAD-binding subunit: glcE; glycolate dehydrogenase iron-sulfur subunit: glcF.
* L-Glutamate => L-Glutamine. ATP + L-Glutamate + Ammonia <=> ADP + Orthophosphate + L-Glutamine (R00253, EC 6.3.1.2). Catalysed by glutamine synthetase: glnA (HALA3H3_330013).
* Hydroxypyruvate <=> 2-Hydroxy-3-oxopropanoate (R01394, EC 5.3.1.22). Catalysed by hydroxypyruvate isomerase: HALA3H3_650011.
* D-Glycerate <=> 2-Hydroxy-3-oxopropanoate. D-Glycerate + NAD+ <=> 2-Hydroxy-3-oxopropanoate + NADH + H+ (R01745, EC 1.1.1.60). Catalysed by 2-hydroxy-3-oxopropionate reductase: glxR (HALA3H3_510114).
* D-Glycerate <=> 2-Hydroxy-3-oxopropanoate. D-Glycerate + NADP+ <=> 2-Hydroxy-3-oxopropanoate + NADPH + H+ (R01747, EC 1.1.1.60). Catalysed by 2-hydroxy-3-oxopropionate reductase: glxR.
* D-Glycerate => 2-Phospho-D-glycerate. D-Glycerate + ATP <=> 2-Phospho-D-glycerate + ADP (R08572, EC 2.7.1.165). Catalysed by glycerate 2-kinase: glxK (HALA3H3_590011), glxK (HALA3H3_910097).
* Acetate => Acetyl-CoA. ATP + Acetate + CoA <=> AMP + Diphosphate + Acetyl-CoA (R00235, EC 6.2.1.1). Catalysed by acetyl-CoA synthetase: acsA (HALA3H3_590092), HALA3H3_790144.
* 4-Hydroxy-2-oxoglutarate <=> Pyruvate + Glyoxylate (R00470, EC 4.1.3.42). Catalysed by 2-dehydro-3-deoxyphosphogluconate aldolase / (4S)-4-hydroxy-2-oxoglutarate aldolase: eda (HALA3H3_800101).
* meso-Tartaric acid <=> 2-Hydroxy-3-oxosuccinate. meso-Tartaric acid + NAD+ <=> 2-Hydroxy-3-oxosuccinate + NADH + H+ (R02545, EC 1.1.1.93). Catalysed by tartrate dehydrogenase/decarboxylase / D-malate dehydrogenase: yeaU (HALA3H3_750009).
* (R,R)-Tartaric acid <=> 2-Hydroxy-3-oxosuccinate. (R,R)-Tartaric acid + NAD+ <=> 2-Hydroxy-3-oxosuccinate + NADH + H+ (R06180, EC 1.1.1.93). Catalysed by tartrate dehydrogenase/decarboxylase / D-malate dehydrogenase: yeaU.

Modules complete in this genome
* Glyoxylate cycle (M00012)
* Glycine cleavage system (M00621)
